The Consensus Genome-Scale Metabolic Model of Yeast (SchubertP/DeleteriousGenes): Valine, leucine and isoleucine metabolism
Organism: Saccharomyces cerevisiae S288C
23 reactions and 12 genes.

- 2-oxobutanoate + H+ + pyruvate → (S)-2-acetyl-2-hydroxybutanoate + carbon dioxide in the mitochondrion. 2-aceto-2-hydroxybutanoate synthase (EC 2.2.1.6), encoded by (ILV6 and ILV2) or ILV2. PMID 8972574.
- (S)-2-acetyl-2-hydroxybutanoate + H+ + NADPH → (2R,3R)-2,3-dihydroxy-3-methylpentanoate + NADP(+) in the mitochondrion. ketol-acid reductoisomerase (2-aceto-2-hydroxybutanoate) (EC 1.1.1.86), encoded by ILV5. PMID 3027658.
- (2R,3R)-2,3-dihydroxy-3-methylpentanoate → (S)-3-methyl-2-oxopentanoate + H2O in the mitochondrion. dihydroxy-acid dehydratase (2,3-dihydroxy-3-methylpentanoate) (EC 4.2.1.9), encoded by ILV3. PMID 14576278.
- 2-oxoglutarate + L-isoleucine ⇌ (S)-3-methyl-2-oxopentanoate + L-glutamate in the mitochondrion. isoleucine transaminase (EC 2.6.1.42), encoded by BAT1. PMID 8798704.
- 2-oxoglutarate + L-leucine ⇌ 4-methyl-2-oxopentanoate + L-glutamate in the mitochondrion. leucine transaminase (EC 2.6.1.42), encoded by BAT1. PMID 8798704.
- 2-oxoglutarate + L-valine ⇌ 3-methyl-2-oxobutanoate + L-glutamate in the mitochondrion. valine transaminase, mitochondiral (EC 2.6.1.42), encoded by BAT1. PMID 9748245.
- 3-methyl-2-oxobutanoate + acetyl-CoA + H2O → 2-isopropylmalate + coenzyme A + H+ in the mitochondrion. 2-isopropylmalate synthase (EC 2.3.3.13), encoded by LEU4. PMID 6090272.
- H+ + 2 pyruvate → 2-acetyllactic acid + carbon dioxide in the mitochondrion. acetolactate synthase (EC 2.2.1.6), encoded by (ILV6 and ILV2) or ILV2. PMID 8972574.
- 2-acetyllactic acid + H+ + NADPH → (R)-2,3-dihydroxy-3-methylbutanoate + NADP(+) in the mitochondrion. acetohydroxy acid isomeroreductase (EC 1.1.1.86), encoded by ILV5. PMID 8972574.
- (R)-2,3-dihydroxy-3-methylbutanoate → 3-methyl-2-oxobutanoate + H2O in the mitochondrion. dihydroxy-acid dehydratase (2,3-dihydroxy-3-methylbutanoate) (EC 4.2.1.9), encoded by ILV3. PMID 14576278.
- NAD + (2R,3S)-3-methylmalate → 2-oxobutanoate + carbon dioxide + NADH in the cytoplasm. (2R,3S)-3-methylmalate:NAD+ oxidoreductase (EC 1.1.1.-, 1.1.1.85), no gene assigned.
- 2-oxoglutarate + L-isoleucine ⇌ (S)-3-methyl-2-oxopentanoate + L-glutamate in the cytoplasm. isoleucine transaminase (EC 2.6.1.42), encoded by BAT2. PMID 8798704.
- 2-oxoglutarate + L-leucine ⇌ 4-methyl-2-oxopentanoate + L-glutamate in the cytoplasm. leucine transaminase (EC 2.6.1.42), encoded by BAT2. PMID 9748245.
- 2-oxoglutarate + L-valine ⇌ 3-methyl-2-oxobutanoate + L-glutamate in the cytoplasm. valine transaminase (EC 2.6.1.42), encoded by BAT2. PMID 9748245.
- 3-methyl-2-oxobutanoate + acetyl-CoA + H2O → 2-isopropylmalate + coenzyme A + H+ in the cytoplasm. 2-isopropylmalate synthase (EC 2.3.3.13), encoded by LEU4 or LEU9. PMID 6090272.
- 2-isopropylmaleic acid + H2O ⇌ 2-isopropylmalate in the cytoplasm. 2-isopropylmalate hydratase (EC 4.2.1.33), encoded by LEU1. PMID 3071717.
- (2R,3S)-3-isopropylmalate + NAD → (2S)-2-isopropyl-3-oxosuccinate + H+ + NADH in the cytoplasm. 3-isopropylmalate dehydrogenase (EC 1.1.1.85), encoded by LEU2. PMID 6297759.
- (2S)-2-isopropyl-3-oxosuccinate + H+ → 4-methyl-2-oxopentanoate + carbon dioxide in the cytoplasm. 2-oxo-4-methyl-3-carboxypentanoate decarboxylation (EC 2.6.1.42), no gene assigned.
- (2R,3S)-3-isopropylmalate ⇌ 2-isopropylmaleic acid + H2O in the cytoplasm. 3-isopropylmalate dehydratase (EC 4.2.1.33), encoded by LEU1. PMID 3071717.
- (2S)-2-isopropyl-3-oxosuccinate + H+ → 4-methyl-2-oxopentanoate + carbon dioxide in the mitochondrion. 2-oxo-4-methyl-3-carboxypentanoate decarboxylation (EC 2.6.1.42), no gene assigned.
- H2O + 3-hydroxy-2-methylpropanoyl-CoA → coenzyme A + H+ + 3-hydroxy-2-methylpropanoate in the mitochondrion. 3-Hydroxy-2-methylpropanoyl-CoA hydrolase (EC 3.1.2.4), encoded by EHD3.
- H2O + NAD + (S)-Methylmalonate semialdehyde ⇌ 2 H+ + NADH + Methylmalonate in the cytoplasm. (S)-Methylmalonate semialdehyde:NAD+ oxidoreductase (EC 1.2.1.3), encoded by HFD1.
- H2O + 3-hydroxyisobutyryl-CoA ⇌ coenzyme A + H+ + 3-hydroxyisobutyrate in the mitochondrion. (S)-3-hydroxyisobutyryl-CoA hydrolase (EC 3.1.2.4), encoded by EHD3.